Serratia_liquefaciens_S45_bc45_testmultiplegenomes (TheMEMOLab/SalmonMicrobialGenomeAtlas_SMGA): Galactose metabolism
Organism: Serratia liquefaciens
9 reactions and 13 genes.

reaction | equation | compartment | EC | gene rule | PMID
DDGALK: 2-dehydro-3-deoxygalactonokinase | 2-Dehydro-3-deoxy-D-galactonate + ATP => 2-Dehydro-3-deoxy-D-galactonate 6-phosphate + ADP + H+ | cytosol | 2.7.1.178, 2.7.1.58 | Serratia_liquefaciens_S45_bc45__testmultiplegenomes.RAST.CDS.1198 or Serratia_liquefaciens_S45_bc45__testmultiplegenomes.RAST.CDS.1199 | -
DDPGALA: 2-dehydro-3-deoxy-6-phosphogalactonate aldolase | 2-Dehydro-3-deoxy-D-galactonate 6-phosphate <=> Glyceraldehyde 3-phosphate + Pyruvate | cytosol | 4.1.2.21, 4.1.2.55 | Serratia_liquefaciens_S45_bc45__testmultiplegenomes.RAST.CDS.1200 | -
TGBPA: Tagatose-bisphosphate aldolase | D-Tagatose 1,6-biphosphate <=> Dihydroxyacetone phosphate + Glyceraldehyde 3-phosphate | cytosol | 4.1.2.40 | Serratia_liquefaciens_S45_bc45__testmultiplegenomes.RAST.CDS.4466 | -
LACZ: b-galactosidase | H2O + Lactose => D-Galactose + D-glucose | cytosol | 3.2.1.108, 3.2.1.23 | Serratia_liquefaciens_S45_bc45__testmultiplegenomes.RAST.CDS.3784 | -
GALK: Galactokinase | ATP + D-Galactose => ADP + D-galactopyranose 1-phosphate + H+ | cytosol | - | Serratia_liquefaciens_S45_bc45__testmultiplegenomes.RAST.CDS.547 | -
GALT: Galactose-1-Phosphate Uridylyltransferase | D-galactopyranose 1-phosphate + H+ + UTP <=> Diphosphate + UDP-D-galactose(2-) | cytosol | 2.7.7.10, 2.7.7.64 | Serratia_liquefaciens_S45_bc45__testmultiplegenomes.RAST.CDS.546 | -
UDPG4E: UDPglucose 4-Epimerase | UDPglucose <=> UDP-D-galactose(2-) | cytosol | 5.1.3.2 | Serratia_liquefaciens_S45_bc45__testmultiplegenomes.RAST.CDS.733 or Serratia_liquefaciens_S45_bc45__testmultiplegenomes.RAST.CDS.1803 or Serratia_liquefaciens_S45_bc45__testmultiplegenomes.RAST.CDS.178 | -
UGLT: UDPglucose-Hexose-1-Phosphate Uridylyltransferase | D-galactopyranose 1-phosphate + UDPglucose <=> D-Glucose 1-phosphate + UDP-D-galactose(2-) | cytosol | 2.7.7.12 | Serratia_liquefaciens_S45_bc45__testmultiplegenomes.RAST.CDS.546 | -
GALU: UTP-Glucose-1-Phosphate Uridylyltransferase | D-Glucose 1-phosphate + H+ + UTP <=> Diphosphate + UDPglucose | cytosol | - | Serratia_liquefaciens_S45_bc45__testmultiplegenomes.RAST.CDS.202 or Serratia_liquefaciens_S45_bc45__testmultiplegenomes.RAST.CDS.4307 or Serratia_liquefaciens_S45_bc45__testmultiplegenomes.RAST.CDS.203 | -

Genes: Serratia_liquefaciens_S45_bc45__testmultiplegenomes.RAST.CDS.1198, Serratia_liquefaciens_S45_bc45__testmultiplegenomes.RAST.CDS.1199, Serratia_liquefaciens_S45_bc45__testmultiplegenomes.RAST.CDS.1200, Serratia_liquefaciens_S45_bc45__testmultiplegenomes.RAST.CDS.547, Serratia_liquefaciens_S45_bc45__testmultiplegenomes.RAST.CDS.546, Serratia_liquefaciens_S45_bc45__testmultiplegenomes.RAST.CDS.202, Serratia_liquefaciens_S45_bc45__testmultiplegenomes.RAST.CDS.4307, Serratia_liquefaciens_S45_bc45__testmultiplegenomes.RAST.CDS.203, Serratia_liquefaciens_S45_bc45__testmultiplegenomes.RAST.CDS.3784, Serratia_liquefaciens_S45_bc45__testmultiplegenomes.RAST.CDS.4466, Serratia_liquefaciens_S45_bc45__testmultiplegenomes.RAST.CDS.733, Serratia_liquefaciens_S45_bc45__testmultiplegenomes.RAST.CDS.1803, Serratia_liquefaciens_S45_bc45__testmultiplegenomes.RAST.CDS.178